Nucleotides in an organism or community that the file does not name
Subsystem of F3M07 (sirno/niche_expansion_data), a genome-scale metabolic model of an organism or community that the file does not name. It holds 3 reactions and 3 genes.
The model file names no subsystems; reactions are grouped by the subsystem or pathway that their identifiers have in BiGG, VMH, KEGG or MetaCyc, so a group may be only a fragment of its pathway.

1. Adenylate kinase (CPK1)
   CMP + CTP ⇌ 2 CDP  (cytosol)
   Genes: SEED_fig_6666666_304739_peg_1406

2. Adenylate kinase (CYTK2_1)
   CTP + DCMP ⇌ CDP + DCDP  (cytosol)
   Genes: SEED_fig_6666666_304739_peg_1406

3. Sulfate adenylyltransferase (SADT), EC 2.7.7.4
   ATP + H+ + Sulfate → Adenosine 5'-phosphosulfate + Diphosphate  (cytosol)
   Genes: SEED_fig_6666666_304739_peg_2760 and SEED_fig_6666666_304739_peg_2762

Genes: SEED_fig_6666666_304739_peg_1406, SEED_fig_6666666_304739_peg_2760, SEED_fig_6666666_304739_peg_2762